AGORA2 Escherichia coli 93 0624: Geraniol degradation
Organism: Escherichia coli 93 0624
4 reactions and 9 genes.

reaction | equation | compartment | EC | gene rule | PMID
geranyl-diphosphate diphosphate-lyase [(3R)-linalool-forming] | Geranyl diphosphate + H2O <-> (3R)-Linalool + Diphosphate | cytosol | - | WP_000424181.1 or EC930624_RS20345 | -
geranial:NAD+ oxidoreductase | H2O + NAD+ + trans-Citral <-> Geranic acid + 2 H+ + NADH | cytosol | - | WP_001289165.1 or EC930624_RS12215 or WP_000799956.1 | -
3-hydroxy-5-methylhex-4-enoyl-CoA:NAD+ oxidoreductase | 3-Hydroxy-5-methylhex-4-enoyl-CoA + NAD+ <-> 5-Methyl-3-oxo-4-hexenoyl-CoA + H+ + NADH | cytosol | - | EC930624_RS16220 or EC930624_RS07720 | -
3-hydroxy-3-(4-methylpent-3-en-1-yl)glutaryl-CoA acetate-lyase | 3-Hydroxy-3-(4-methylpent-3-en-1-yl)glutaryl-CoA <-> 7-Methyl-3-oxo-6-octenoyl-CoA + Acetate | cytosol | - | EC930624_RS11265 or WP_000224714.1 | -